Nucleotide sugar metabolism in Escherichia coli DEC3D
Subsystem of AGORA2 Escherichia coli DEC3D, a genome-scale metabolic model of Escherichia coli DEC3D, version 2.01. It holds 6 reactions and 11 genes.

reaction | equation | compartment | EC | gene rule | PMID
GTP:alpha-D-glucose-1-phosphate guanylyltransferase | D-Glucose 1-phosphate + GTP + H+ -> GDP-glucose + Diphosphate | cytosol | - | BC43_RS19910 or WP_000011613.1 | -
CDP-3,6-dideoxy-D-glucose 2-epimerase | CDP-3,6-dideoxy-D-glucose <-> CDP-3,6-dideoxy-D-mannose | cytosol | - | WP_000866672.1 or BC43_RS00790 | -
ADP:glucose-1-phosphate adenylyltransferase | ADP + D-Glucose 1-phosphate + H+ <-> ADP alpha-D-glucoside(2-) + phosphate | cytosol | - | WP_001090366.1 | -
Glucose-1-Phosphate Thymidylyltransferase | dTTP + D-Glucose 1-phosphate + H+ -> dTDP-glucose(2-) + Diphosphate | cytosol | 2.7.7.24 | BC43_RS00775 or WP_000676061.1 | -
DTDPglucose 4, 6-Dehydratase | dTDP-glucose(2-) -> dTDP-4-dehydro-6-deoxy-alpha-D-glucose(2-) + H2O | cytosol | 4.2.1.46 | BC43_RS00780 or WP_001226597.1 | -
ATP:D-ribose-5-phosphate 1-phosphotransferase | ATP + alpha-D-Ribose 5-phosphate <-> ADP + H+ + D-Ribose 1,5-bisphosphate | cytosol | - | BC43_RS16955 or WP_000068079.1 | -